adenine salvage in an organism or community that the file does not name
Subsystem of SGB_006 (petemeng/metagenomics-best-practices), a genome-scale metabolic model of an organism or community that the file does not name. It holds 9 reactions and 2 genes.

reaction | equation | compartment | EC | gene rule | PMID
AMP:diphosphate phospho-D-ribosyltransferase | Adenine + PRPP => PPi + H+ + AMP | cytosol | 2.4.2.7 | SGB_006__k141_15326_3 or SGB_006__k141_3743_4 | -
IMP:diphosphate phospho-D-ribosyltransferase | PRPP + HYXN => PPi + H+ + IMP | cytosol | 2.4.2.8 | SGB_006__k141_15326_3 | -
GMP:diphosphate 5-phospho-alpha-D-ribosyltransferase | PRPP + Guanine => PPi + H+ + GMP | cytosol | 2.4.2.7 | SGB_006__k141_15326_3 or SGB_006__k141_3743_4 | -
XMP:pyrophosphate phosphoribosyltransferase | PRPP + XAN => PPi + H+ + XMP | cytosol | 2.4.2.8 | SGB_006__k141_15326_3 | -
1-(5'-Phosphoribosyl)-5-amino-4-imidazolecarboxamide:pyrophosphate phosphoribosyltransferase | PRPP + 5-Amino-4-imidazolecarboxyamide => PPi + H+ + AICAR | cytosol | 2.4.2.7 | SGB_006__k141_3743_4 | -
adenine phosphoribosyltransferase | PPi + H+ + AICAR <=> PRPP + C04051 | cytosol | 2.4.2.7 | SGB_006__k141_3743_4 | -
6-thioinosine 5'-monophosphate:diphosphate phospho-D-ribosyltransferase | PRPP + Mercaptopurine <=> PPi + 6-Thioinosine 5'-monophosphate | cytosol | 2.4.2.8 | SGB_006__k141_15326_3 | -
6-methylthiopurine 5'-monophosphate ribonucleotide:diphosphate phospho-D-ribosyltransferase | PRPP + 6-Methylmercaptopurine => PPi + 6-Methylthioinosine-5'-monophosphate | cytosol | 2.4.2.8 | SGB_006__k141_15326_3 | -
6-thioguanosine monophosphate:diphosphate phospho-D-ribosyltransferase | PRPP + Thioguanine <=> PPi + 6-Thioguanosine monophosphate | cytosol | 2.4.2.8 | SGB_006__k141_15326_3 | -

Genes: SGB_006__k141_15326_3, SGB_006__k141_3743_4